Thiamine metabolism in Mediterraneibacter massiliensis
Subsystem of 1720300.0 (lanl/friendlyNets), a genome-scale metabolic model of Mediterraneibacter massiliensis. It holds 9 reactions and 7 genes.
The model file names no subsystems; reactions are grouped by the subsystem or pathway that their identifiers have in BiGG, VMH, KEGG or MetaCyc, so a group may be only a fragment of its pathway.

reaction | equation | compartment | EC | gene rule | PMID
rxn02484_c0: ATP:4-amino-5-hydroxymethyl-2-methylpyrimidine 5-phosphotransferase | Toxopyrimidine + ATP => 4-Amino-5-phosphomethyl-2-methylpyrimidine + ADP + H+ | cytosol | 2.7.1.49 | WP_059068459.1 | -
rxn03108_c0: ATP:4-amino-2-methyl-5-phosphomethylpyrimidine phosphotransferase | ATP + H+ + 4-Amino-5-phosphomethyl-2-methylpyrimidine => ADP + 4-Amino-2-methyl-5-diphosphomethylpyrimidine | cytosol | 2.7.4.7 | WP_059068459.1 | -
rxn02305_c0: 2-methyl-4-amino-5-hydroxymethylpyrimidine-diphosphate:4-methyl-5-(2-phosphoethyl)-thiazole 2-methyl-4-aminopyridine-5-methenyltransferase | 4-Methyl-5--2-phosphoethyl-thiazole + 4-Amino-2-methyl-5-diphosphomethylpyrimidine => Thiamine phosphate + PPi | cytosol | 2.5.1.3 | WP_059068456.1 | -
rxn00438_c0: ATP:thiamin-phosphate phosphotransferase | ATP + H+ + Thiamine phosphate => ADP + TPP | cytosol | 2.7.4.16 | WP_059067635.1 | -
rxn23042_c0: thiamine-phosphate diphosphorylase | 2-(2-Carboxy-4-methylthiazol-5-yl)ethyl phosphate + 2 H+ + 4-Amino-2-methyl-5-diphosphomethylpyrimidine => CO2 + PPi + Thiamine phosphate | cytosol | 2.5.1.3 | WP_059068456.1 | -
rxn20643_c0: thiC (gene name) | S-Adenosyl-L-methionine + AIR <=> CO + Formate + L-Methionine + H+ + 4-Amino-5-phosphomethyl-2-methylpyrimidine + 5'-Deoxyadenosine | cytosol | 4.1.99.17 | WP_059066866.1 | -
rxn00440_c0: ATP:thiamine diphosphotransferase | ATP + Thiamin => TPP + AMP + H+ | cytosol | 2.7.6.2 | WP_059066211.1 | -
rxn03909_c0: 1-Deoxy-D-xylulose-5-phosphate pyruvate-lyase (carboxylating) | Pyruvate + H+ + Glyceraldehyde3-phosphate => CO2 + 1-deoxy-D-xylulose5-phosphate | cytosol | 2.2.1.7 | WP_059069729.1 | -
rxn03075_c0: ATP:4-methyl-5-(2-hydroxyethyl)-thiazole 2-phosphotransferase | 4-Methyl-5--2-hydroxyethyl-thiazole + ATP => ADP + H+ + 4-Methyl-5--2-phosphoethyl-thiazole | cytosol | 2.7.1.50 | WP_059068453.1 | -

Genes: WP_059068456.1, WP_059068459.1, WP_059066211.1, WP_059069729.1, WP_059068453.1, WP_059067635.1, WP_059066866.1